A KEGG organism pathway
Organism: Streptomyces sp. FR-008 (Prokaryotes > Bacteria > Actinomycetota > Streptomyces)
The steps and any description are KEGG's general ones. This genome's genes are matched to them by orthology.
Only part of this genome's gene assignments is listed here.

## Reactions
Thiamin monophosphate => Thiamin diphosphate. ATP + Thiamin monophosphate <=> ADP + Thiamin diphosphate (R00617, EC 2.7.4.16). Catalysed by thiamine-monophosphate kinase: SFR_1683.
[Enzyme]-cysteine + L-Cysteine => [Enzyme]-S-sulfanylcysteine. [Enzyme]-cysteine + L-Cysteine <=> [Enzyme]-S-sulfanylcysteine + L-Alanine (R07460, EC 2.8.1.7). Catalysed by cysteine desulfurase: SFR_1793.

Name of this pathway: Thiamine metabolism - Streptomyces sp. FR-008
KEGG pathway stfr00730
Class: Metabolism > Metabolism of cofactors and vitamins
